A KEGG organism pathway
Organism: Otariodibacter oris (Prokaryotes > Bacteria > other Gammaproteobacteria > Otariodibacter)
Derived from the reference map by orthology, which does not show that the pathway is active here.

## Reaction sequence 1 (genes listed for only part of it)
1. Nitrate => Nitrite. Nitrite + Acceptor + H2O <=> Nitrate + Reduced acceptor (R00798, EC 1.7.99.-). Catalysed by nitrate reductase (cytochrome): A6A10_01035; nitrate reductase (cytochrome), electron transfer subunit: A6A10_01050. Alternatively: 2 Ferrocytochrome + Nitrate <=> 2 Ferricytochrome + Nitrite + H2O (R03071, EC 1.9.6.1). Catalysed by nitrate reductase (cytochrome): A6A10_01035.
2. Nitrite => Ammonia. Reaction R00787 or R05712. No gene is listed for this step.

Name of this pathway: Nitrogen cycle - Otariodibacter oris
KEGG pathway ooi01310
Class: Pathway map
